Pathway: Metabolic pathways - Parasaccharibacter sp. TMW 2.1888 (part 5 of 5)
KEGG pathway parz01100
Organism: Parasaccharibacter sp. TMW 2.1888 (Prokaryotes > Bacteria > Alphaproteobacteria > Parasaccharibacter)
Projected from a reference pathway through KEGG orthologs, so not all of it need apply to this organism.

Further reactions
* Heme <=> Heme O. Heme + H2O + trans,trans-Farnesyl diphosphate <=> Heme O + Diphosphate (R07411, EC 2.5.1.141). Catalysed by heme o synthase: DTQ13_07710.
* Hydroxyproline <=> L-1-Pyrroline-3-hydroxy-5-carboxylate. Hydroxyproline + NAD+ <=> L-1-Pyrroline-3-hydroxy-5-carboxylate + NADH + H+ (R03291, EC 1.5.1.2). Catalysed by pyrroline-5-carboxylate reductase: DTQ13_04540.
* Hydroxyproline <=> L-1-Pyrroline-3-hydroxy-5-carboxylate. Hydroxyproline + NADP+ <=> L-1-Pyrroline-3-hydroxy-5-carboxylate + NADPH + H+ (R03293, EC 1.5.1.2). Catalysed by pyrroline-5-carboxylate reductase: DTQ13_04540.
* UMP <=> UTP. UTP + H2O <=> UMP + Diphosphate (R00662, EC 3.6.1.-). Catalysed by nucleoside triphosphate pyrophosphatase: maf, DTQ13_04160.
* Thiamin diphosphate <=> Thiamin triphosphate. Thiamin diphosphate + ADP <=> Thiamin triphosphate + AMP (R11319, EC 2.7.4.3). Catalysed by adenylate kinase: DTQ13_01925.
* Inositol 1-phosphate <=> myo-Inositol. Inositol 1-phosphate + H2O <=> myo-Inositol + Orthophosphate (R01185, EC 3.1.3.25). Catalysed by myo-inositol-1(or 4)-monophosphatase: DTQ13_00110, DTQ13_01455.
* Menaquinone <=> Menaquinol. Menaquinone + H+ + NADH <=> Menaquinol + NAD+ (R02964, EC 1.6.5.2). Catalysed by NAD(P)H dehydrogenase (quinone): DTQ13_04340.
* 2-Polyprenyl-6-methoxyphenol <=> 2-Polyprenyl-6-methoxy-1,4-benzoquinone. 2-Polyprenyl-6-methoxyphenol + Oxygen <=> 2-Polyprenyl-6-methoxy-1,4-benzoquinone + H2O (R08773, EC 1.14.13.-). Catalysed by 2-octaprenyl-6-methoxyphenol hydroxylase: DTQ13_02285.
* 2-Polyprenyl-6-methoxy-1,4-benzoquinone <=> 2-Polyprenyl-3-methyl-6-methoxy-1,4-benzoquinone. 2-Polyprenyl-6-methoxy-1,4-benzoquinone + S-Adenosyl-L-methionine <=> 2-Polyprenyl-3-methyl-6-methoxy-1,4-benzoquinone + S-Adenosyl-L-homocysteine (R08774). Catalysed by demethylmenaquinone methyltransferase / 2-methoxy-6-polyprenyl-1,4-benzoquinol methylase: DTQ13_09160.
* Links Ubiquinol and Ubiquinone. 2 Ubiquinol + Oxygen + 4 H+ <=> 2 Ubiquinone + 2 H2O + 4 H+ (R11325, EC 7.1.1.7). Catalysed by cytochrome bd ubiquinol oxidase subunit I: DTQ13_04270; cytochrome bd ubiquinol oxidase subunit II: cydB (DTQ13_04275).
* Links Ubiquinol and Ubiquinone. 2 Ubiquinol + Oxygen + 8 H+ <=> 2 Ubiquinone + 2 H2O + 8 H+ (R11335, EC 7.1.1.3). Catalysed by cytochrome o ubiquinol oxidase subunit II: cyoA (DTQ13_07895); cytochrome o ubiquinol oxidase subunit I: DTQ13_07900.
* meso-2,6-Diaminoheptanedioate <=> UDP-N-acetylmuramoyl-L-alanyl-gamma-D-glutamyl-meso-2,6-diaminopimelate. ATP + UDP-N-acetylmuramoyl-L-alanyl-D-glutamate + meso-2,6-Diaminoheptanedioate <=> ADP + Orthophosphate + UDP-N-acetylmuramoyl-L-alanyl-gamma-D-glutamyl-meso-2,6-diaminopimelate (R02788, EC 6.3.2.13). Catalysed by UDP-N-acetylmuramoyl-L-alanyl-D-glutamate--2,6-diaminopimelate ligase: DTQ13_01025.
* UDP-N-acetylmuramoyl-L-alanyl-gamma-D-glutamyl-meso-2,6-diaminopimelate <=> UDP-N-acetylmuramoyl-L-alanyl-D-glutamyl-6-carboxy-L-lysyl-D-alanyl-D-alanine. ATP + UDP-N-acetylmuramoyl-L-alanyl-gamma-D-glutamyl-meso-2,6-diaminopimelate + D-Alanyl-D-alanine <=> ADP + Orthophosphate + UDP-N-acetylmuramoyl-L-alanyl-D-glutamyl-6-carboxy-L-lysyl-D-alanyl-D-alanine (R04617, EC 6.3.2.10). Catalysed by UDP-N-acetylmuramoyl-tripeptide--D-alanyl-D-alanine ligase: DTQ13_01030.
* UDP-N-acetylmuramoyl-L-alanyl-D-glutamyl-6-carboxy-L-lysyl-D-alanyl-D-alanine <=> Undecaprenyl-diphospho-N-acetylmuramoyl-L-alanyl-D-glutamyl-meso-2,6-diaminopimeloyl-D-alanyl-D-alanine. UDP-N-acetylmuramoyl-L-alanyl-D-glutamyl-6-carboxy-L-lysyl-D-alanyl-D-alanine + di-trans,poly-cis-Undecaprenyl phosphate <=> UMP + Undecaprenyl-diphospho-N-acetylmuramoyl-L-alanyl-D-glutamyl-meso-2,6-diaminopimeloyl-D-alanyl-D-alanine (R05630, EC 2.7.8.13). Catalysed by phospho-N-acetylmuramoyl-pentapeptide-transferase: DTQ13_01035.
* Undecaprenyl-diphospho-N-acetylmuramoyl-L-alanyl-D-glutamyl-meso-2,6-diaminopimeloyl-D-alanyl-D-alanine <=> Undecaprenyl-diphospho-N-acetylmuramoyl-(N-acetylglucosamine)-L-alanyl-D-glutamyl-meso-2,6-diaminopimeloyl-D-alanyl-D-alanine. Undecaprenyl-diphospho-N-acetylmuramoyl-L-alanyl-D-glutamyl-meso-2,6-diaminopimeloyl-D-alanyl-D-alanine + UDP-N-acetyl-alpha-D-glucosamine <=> Undecaprenyl-diphospho-N-acetylmuramoyl-(N-acetylglucosamine)-L-alanyl-D-glutamyl-meso-2,6-diaminopimeloyl-D-alanyl-D-alanine + UDP (R05032, EC 2.4.1.227). Catalysed by UDP-N-acetylglucosamine--N-acetylmuramyl-(pentapeptide) pyrophosphoryl-undecaprenol N-acetylglucosamine transferase: murG (DTQ13_01050).
* O-Succinyl-L-homoserine <=> L-Homocysteine. O-Succinyl-L-homoserine + Hydrogen sulfide <=> L-Homocysteine + Succinate (R01288, EC 2.5.1.-). Catalysed by O-succinylhomoserine sulfhydrylase: metZ (DTQ13_06740).
* Indolepyruvate <=> Indole-3-acetaldehyde. Indolepyruvate <=> Indole-3-acetaldehyde + CO2 (R01974, EC 4.1.1.74). Catalysed by indolepyruvate decarboxylase: DTQ13_05850.
* 3-Hydroxyanthranilate <=> Cinnavalininate. 2 3-Hydroxyanthranilate + 4 Oxygen <=> Cinnavalininate + 2 Superoxide + 2 Hydrogen peroxide + 2 H+ (R02670, EC 1.11.1.21, 1.11.1.6). Catalysed by catalase: DTQ13_03605, DTQ13_04320; catalase-peroxidase: katG.
* Nicotinate D-ribonucleotide <=> Nicotinate. Nicotinate D-ribonucleotide + Diphosphate + ADP + Orthophosphate <=> Nicotinate + 5-Phospho-alpha-D-ribose 1-diphosphate + ATP + H2O + H+ (R01724, EC 6.3.4.21). Catalysed by nicotinate phosphoribosyltransferase: DTQ13_07270.
* Nicotinate <=> Nicotinamide. Nicotinamide + H2O <=> Nicotinate + Ammonia (R01268, EC 3.5.1.19). Catalysed by nicotinamidase/pyrazinamidase: DTQ13_01120.
* NAD+ <=> NADP+. ATP + NAD+ <=> ADP + NADP+ (R00104, EC 2.7.1.23). Catalysed by NAD+ kinase: DTQ13_02215.
* dGDP <=> dGTP. dGTP + Pyruvate <=> dGDP + Phosphoenolpyruvate (R01858, EC 2.7.1.40). Catalysed by pyruvate kinase: pyk.
* dGDP <=> dGMP. ATP + dGMP <=> ADP + dGDP (R02090, EC 2.7.4.8). Catalysed by guanylate kinase: DTQ13_03860.
* dCDP <=> dCMP. ATP + dCMP <=> ADP + dCDP (R01665, EC 2.7.4.25). Catalysed by CMP/dCMP kinase: DTQ13_03155.
* L-Alanine <=> D-Alanine (R00401, EC 5.1.1.1). Catalysed by alanine racemase: alr (DTQ13_00050).
* Indole <=> L-Tryptophan. L-Serine + Indole <=> L-Tryptophan + H2O (R00674, EC 4.2.1.20). Catalysed by tryptophan synthase alpha chain: DTQ13_05565; tryptophan synthase beta chain: trpB.
* Pyridoxal phosphate <=> Pyridoxamine phosphate. Pyridoxamine phosphate + H2O + Oxygen <=> Pyridoxal phosphate + Ammonia + Hydrogen peroxide (R00277, EC 1.4.3.5). Catalysed by pyridoxamine 5'-phosphate oxidase: pdxH.
* D-Gluconic acid <=> D-Glucono-1,5-lactone. D-Glucono-1,5-lactone + H2O <=> D-Gluconic acid (R01519, EC 3.1.1.17). Catalysed by gluconolactonase: DTQ13_06970.
* D-Glucono-1,5-lactone <=> beta-D-Glucose. beta-D-Glucose + NAD+ <=> D-Glucono-1,5-lactone + NADH + H+ (R01520, EC 1.1.1.47). Catalysed by glucose 1-dehydrogenase: DTQ13_00220.
* D-Glucono-1,5-lactone <=> beta-D-Glucose. beta-D-Glucose + NADP+ <=> D-Glucono-1,5-lactone + NADPH + H+ (R01521, EC 1.1.1.47). Catalysed by glucose 1-dehydrogenase: DTQ13_00220.
* D-Glucono-1,5-lactone <=> D-Glucose. D-Glucose + Ubiquinone <=> D-Glucono-1,5-lactone + Ubiquinol (R06620, EC 1.1.5.2). Catalysed by quinoprotein glucose dehydrogenase: DTQ13_00290, DTQ13_00300, DTQ13_01555.
* D-Gluconic acid <=> 6-Phospho-D-gluconate. ATP + D-Gluconic acid <=> ADP + 6-Phospho-D-gluconate (R01737, EC 2.7.1.12). Catalysed by gluconokinase: DTQ13_06920.
* dTTP <=> dTMP. dTTP + H2O <=> dTMP + Diphosphate (R11323, EC 3.6.1.-). Catalysed by nucleoside triphosphate pyrophosphatase: maf, DTQ13_04160.
* 7,8-Diaminononanoate <=> 8-Amino-7-(carboxyamino)nonanoate. 7,8-Diaminononanoate + CO2 <=> 8-Amino-7-(carboxyamino)nonanoate (R12933, EC 6.3.3.3). Catalysed by dethiobiotin synthetase: DTQ13_04670.
* Biotin <=> Biotinyl-5'-AMP. ATP + Biotin <=> Diphosphate + Biotinyl-5'-AMP (R01074, EC 6.3.4.15). Catalysed by BirA family transcriptional regulator, biotin operon repressor / biotin---[acetyl-CoA-carboxylase] ligase: DTQ13_00695.
* Biotinyl-5'-AMP <=> Holo-[carboxylase]. Biotinyl-5'-AMP + Apo-[carboxylase] <=> AMP + Holo-[carboxylase] (R05145, EC 6.3.4.15). Catalysed by BirA family transcriptional regulator, biotin operon repressor / biotin---[acetyl-CoA-carboxylase] ligase: DTQ13_00695.
* HCO3- <=> CO2. HCO3- + H+ <=> CO2 + H2O (R10092, EC 4.2.1.1). Catalysed by carbonic anhydrase: DTQ13_07345.
* 3-Dehydrosphinganine <=> Oxidized ceramide. 3-Dehydrosphinganine + Acyl-CoA <=> Oxidized ceramide + CoA (R13552, EC 2.3.1.-). Catalysed by bacterial ceramide synthase: DTQ13_09100.
* S-(Hydroxymethyl)glutathione <=> S-Formylglutathione. S-(Hydroxymethyl)glutathione + NAD+ <=> S-Formylglutathione + NADH + H+ (R06983, EC 1.1.1.284). Catalysed by S-(hydroxymethyl)glutathione dehydrogenase / alcohol dehydrogenase: DTQ13_00205.
* S-Formylglutathione <=> Formate. S-Formylglutathione + H2O <=> Formate + Glutathione (R00527, EC 3.1.2.12). Catalysed by S-formylglutathione hydrolase: fghA (DTQ13_00200).
* myo-Inositol 4-phosphate <=> myo-Inositol. myo-Inositol 4-phosphate + H2O <=> myo-Inositol + Orthophosphate (R01186, EC 3.1.3.25). Catalysed by myo-inositol-1(or 4)-monophosphatase: DTQ13_00110, DTQ13_01455.
* Glycerone <=> Glycerol. Glycerol + NAD+ <=> Glycerone + NADH + H+ (R01034, EC 1.1.1.6). Catalysed by glycerol dehydrogenase: DTQ13_06940.
* 3,4-Dihydroxymandelaldehyde <=> 3,4-Dihydroxyphenylethyleneglycol. 3,4-Dihydroxyphenylethyleneglycol + NAD+ <=> 3,4-Dihydroxymandelaldehyde + NADH + H+ (R04880, EC 1.1.1.1). Catalysed by S-(hydroxymethyl)glutathione dehydrogenase / alcohol dehydrogenase: DTQ13_00205.
* Creatinine <=> Creatine. Creatinine + H2O <=> Creatine (R01884, EC 3.5.2.10). Catalysed by creatinine amidohydrolase: DTQ13_03755.
* L-Glutamate 5-semialdehyde <=> L-Glutamate. L-Glutamate 5-semialdehyde + NAD+ + H2O <=> L-Glutamate + NADH + H+ (R00245, EC 1.2.1.88). Catalysed by RHH-type transcriptional regulator, proline utilization regulon repressor / proline dehydrogenase / delta 1-pyrroline-5-carboxylate dehydrogenase: DTQ13_04865.
* 3'-Phosphoadenylyl sulfate <=> Adenylyl sulfate. 3'-Phosphoadenylyl sulfate + H2O <=> Adenylyl sulfate + Orthophosphate (R00508, EC 3.1.3.7). Catalysed by 3'(2'), 5'-bisphosphate nucleotidase: DTQ13_01700.
* UDP-L-arabinose <=> UDP-L-arabinofuranose (R09009, EC 5.4.99.9). Catalysed by UDP-galactopyranose mutase: glf.
* sn-Glycerol 3-phosphate <=> Glycerone phosphate. sn-Glycerol 3-phosphate + NAD+ <=> Glycerone phosphate + NADH + H+ (R00842, EC 1.1.1.94). Catalysed by glycerol-3-phosphate dehydrogenase (NAD(P)+): DTQ13_07780.
* sn-Glycerol 3-phosphate <=> Glycerone phosphate. sn-Glycerol 3-phosphate + NADP+ <=> Glycerone phosphate + NADPH + H+ (R00844, EC 1.1.1.94). Catalysed by glycerol-3-phosphate dehydrogenase (NAD(P)+): DTQ13_07780.
* sn-Glycerol 3-phosphate <=> 1-Acyl-sn-glycerol 3-phosphate. Acyl phosphate + sn-Glycerol 3-phosphate <=> 1-Acyl-sn-glycerol 3-phosphate + Orthophosphate (R12241, EC 2.3.1.275). Catalysed by acyl phosphate:glycerol-3-phosphate acyltransferase: plsY (DTQ13_06305).
* CDP-diacylglycerol + Phosphatidylglycerol <=> Cardiolipin. Phosphatidylglycerol + CDP-diacylglycerol <=> Cardiolipin + CMP (R02030, EC 2.7.8.41). Catalysed by cardiolipin synthase (CMP-forming): pgsA (DTQ13_08245).
* Cardiolipin <=> Phosphatidylglycerol. 2 Phosphatidylglycerol <=> Cardiolipin + Glycerol (R07390, EC 2.7.8.-). Catalysed by cardiolipin synthase A/B: DTQ13_08105.
* D-Glucose 6-phosphate <=> D-Glucose. ATP + D-Glucose <=> ADP + D-Glucose 6-phosphate (R00299, EC 2.7.1.2). Catalysed by glucokinase: glk.
* D-Glucose 6-phosphate <=> D-Fructose 6-phosphate (R00771, EC 5.3.1.9). Catalysed by transaldolase / glucose-6-phosphate isomerase: DTQ13_06895.
* Glutathione <=> Cys-Gly. Glutathione + H2O <=> Cys-Gly + L-Glutamate (R00494, EC 3.4.19.13). Catalysed by gamma-glutamyltranspeptidase / glutathione hydrolase: ggt (DTQ13_03200), DTQ13_05260.
* Cys-Gly <=> Glycine + L-Cysteine. Cys-Gly + H2O <=> L-Cysteine + Glycine (R00899, EC 3.4.11.1). Catalysed by leucyl aminopeptidase: DTQ13_01695, DTQ13_07930.
* Glutathione <=> (5-L-Glutamyl)-L-amino acid. Glutathione + L-Amino acid <=> Cys-Gly + (5-L-Glutamyl)-L-amino acid (R01262, EC 2.3.2.2). Catalysed by gamma-glutamyltranspeptidase / glutathione hydrolase: ggt, DTQ13_05260.
* Glutathione <=> R-S-Glutathione. RX + Glutathione <=> Halide + R-S-Glutathione (R03522, EC 2.5.1.18). Catalysed by glutathione S-transferase: DTQ13_02115.
* R-S-Glutathione <=> R-S-Cysteinylglycine. R-S-Glutathione + H2O <=> R-S-Cysteinylglycine + L-Glutamate (R03916, EC 2.3.2.2). Catalysed by gamma-glutamyltranspeptidase / glutathione hydrolase: ggt, DTQ13_05260.
* R-S-Cysteinylglycine <=> S-Substituted L-cysteine. R-S-Cysteinylglycine + H2O <=> S-Substituted L-cysteine + Glycine (R04951, EC 3.4.11.1). Catalysed by leucyl aminopeptidase: DTQ13_01695, DTQ13_07930.
* Glutathione disulfide <=> Glutathione. 2 Glutathione + NADP+ <=> Glutathione disulfide + NADPH + H+ (R00115, EC 1.8.1.7). Catalysed by glutathione reductase (NADPH): DTQ13_07250.
* Glutathione disulfide <=> Glutathione. Hydrogen peroxide + 2 Glutathione <=> Glutathione disulfide + 2 H2O (R00274, EC 1.11.1.9). Catalysed by glutathione peroxidase: DTQ13_07775.
* 4-Hydroxy-2-oxoglutarate <=> Glyoxylate. 4-Hydroxy-2-oxoglutarate <=> Pyruvate + Glyoxylate (R00470, EC 4.1.3.42). Catalysed by 2-dehydro-3-deoxyphosphogluconate aldolase / (4S)-4-hydroxy-2-oxoglutarate aldolase: eda.
* L-Asparagine <=> L-Aspartate. L-Asparagine + H2O <=> L-Aspartate + Ammonia (R00485, EC 3.5.1.1). Catalysed by L-asparaginase: DTQ13_06965.
* ITP <=> IMP. ITP + H2O <=> IMP + Diphosphate (R00720, EC 3.6.1.66). Catalysed by XTP/dITP diphosphohydrolase: rdgB.
* ITP <=> IDP. ATP + IDP <=> ADP + ITP (R00722, EC 2.7.4.6). Catalysed by nucleoside-diphosphate kinase: DTQ13_07960.
* Ethanol <=> Acetaldehyde. Ethanol + NADP+ <=> Acetaldehyde + NADPH + H+ (R00746, EC 1.1.1.2). Catalysed by alcohol dehydrogenase (NADP+): DTQ13_02730.
* Ethanol <=> Acetaldehyde. Ethanol + NAD+ <=> Acetaldehyde + NADH + H+ (R00754, EC 1.1.1.1). Catalysed by S-(hydroxymethyl)glutathione dehydrogenase / alcohol dehydrogenase: DTQ13_00205.
* Dolichyl phosphate D-mannose <=> GDP-mannose + Dolichyl phosphate. GDP-mannose + Dolichyl phosphate <=> GDP + Dolichyl phosphate D-mannose (R01009, EC 2.4.1.83). Catalysed by dolichol-phosphate mannosyltransferase: DTQ13_03890.
* O-Acetyl-L-homoserine <=> L-Homocysteine. O-Acetyl-L-homoserine + Hydrogen sulfide <=> L-Homocysteine + Acetate (R01287, EC 2.5.1.49). Catalysed by O-acetylhomoserine (thiol)-lyase: DTQ13_03840.
* Acyl-[acyl-carrier protein] <=> trans-2,3-Dehydroacyl-[acyl-carrier protein]. Acyl-[acyl-carrier protein] + NADP+ <=> trans-2,3-Dehydroacyl-[acyl-carrier protein] + NADPH + H+ (R01404, EC 1.3.1.10). Catalysed by enoyl-[acyl-carrier protein] reductase I: DTQ13_00340.
* D-Xylonolactone <=> D-Xylonate. D-Xylonolactone + H2O <=> D-Xylonate (R02427, EC 3.1.1.110). Catalysed by xylono-1,5-lactonase: DTQ13_07390.
* Pyridoxal <=> Pyridoxamine. Pyridoxamine + H2O + Oxygen <=> Pyridoxal + Ammonia + Hydrogen peroxide (R01710, EC 1.4.3.5). Catalysed by pyridoxamine 5'-phosphate oxidase: pdxH.
* Pyridoxal <=> Pyridoxine. Pyridoxine + Oxygen <=> Pyridoxal + Hydrogen peroxide (R01711, EC 1.4.3.5). Catalysed by pyridoxamine 5'-phosphate oxidase: pdxH.
* (R)-S-Lactoylglutathione <=> (R)-Lactate. (R)-S-Lactoylglutathione + H2O <=> Glutathione + (R)-Lactate (R01736, EC 3.1.2.6). Catalysed by hydroxyacylglutathione hydrolase: gloB (DTQ13_01635), DTQ13_04600.
* 2-Keto-D-gluconic acid <=> D-Gluconic acid. D-Gluconic acid + NADP+ <=> 2-Keto-D-gluconic acid + NADPH + H+ (R01739, EC 1.1.1.215). Catalysed by 2-ketogluconate reductase: DTQ13_02205.
* 2-Keto-D-gluconic acid <=> D-Gluconic acid. D-Gluconic acid + FAD <=> 2-Keto-D-gluconic acid + FADH2 (R01741, EC 1.1.99.3). Catalysed by gluconate 2-dehydrogenase alpha chain: DTQ13_03580; gluconate 2-dehydrogenase gamma chain: DTQ13_03575; gluconate 2-dehydrogenase (acceptor) , cytochrome c subunit: DTQ13_03585.
* O-Acetyl-L-homoserine <=> L-Homoserine. Acetyl-CoA + L-Homoserine <=> CoA + O-Acetyl-L-homoserine (R01776, EC 2.3.1.31). Catalysed by homoserine O-acetyltransferase/O-succinyltransferase: DTQ13_01355.
* O-Acetyl-L-homoserine <=> L-Homocysteine. O-Acetyl-L-homoserine + Thiosulfate + Thioredoxin + H+ <=> L-Homocysteine + Sulfite + Thioredoxin disulfide + Acetate (R02026). Catalysed by O-acetylhomoserine (thiol)-lyase: DTQ13_03840.
* (S)-Lactaldehyde <=> Methylglyoxal. (S)-Lactaldehyde + NAD+ <=> Methylglyoxal + NADH + H+ (R10715, EC 1.1.1.6). Catalysed by glycerol dehydrogenase: DTQ13_06940.
* Nicotinamide D-ribonucleotide <=> NAD+. ATP + Nicotinamide D-ribonucleotide <=> Diphosphate + NAD+ (R00137, EC 2.7.7.18). Catalysed by nicotinate-nucleotide adenylyltransferase: DTQ13_04580.
* (R)-S-Lactoylglutathione <=> Methylglyoxal. (R)-S-Lactoylglutathione <=> Glutathione + Methylglyoxal (R02530, EC 4.4.1.5). Catalysed by lactoylglutathione lyase: gloA (DTQ13_07520).
* beta-D-Fructose 6-phosphate <=> alpha-D-Glucose 6-phosphate. alpha-D-Glucose 6-phosphate <=> beta-D-Fructose 6-phosphate (R02740, EC 5.3.1.9). Catalysed by transaldolase / glucose-6-phosphate isomerase: DTQ13_06895.
* 3-Oxoacyl-[acyl-carrier protein] <=> (3R)-3-Hydroxyacyl-[acyl-carrier protein]. (3R)-3-Hydroxyacyl-[acyl-carrier protein] + NADP+ <=> 3-Oxoacyl-[acyl-carrier protein] + NADPH + H+ (R02767, EC 1.1.1.100). Catalysed by 3-oxoacyl-[acyl-carrier protein] reductase: fabG, DTQ13_07855.
* (3R)-3-Hydroxyacyl-[acyl-carrier protein] <=> trans-2,3-Dehydroacyl-[acyl-carrier protein]. (3R)-3-Hydroxyacyl-[acyl-carrier protein] <=> trans-2,3-Dehydroacyl-[acyl-carrier protein] + H2O (R10208, EC 4.2.1.59). Catalysed by 3-hydroxyacyl-[acyl-carrier-protein] dehydratase: fabZ.
* UDP-N-acetylmuramoyl-L-alanine <=> UDP-N-acetylmuramoyl-L-alanyl-D-glutamate. ATP + UDP-N-acetylmuramoyl-L-alanine + D-Glutamate <=> ADP + Orthophosphate + UDP-N-acetylmuramoyl-L-alanyl-D-glutamate (R02783, EC 6.3.2.9). Catalysed by UDP-N-acetylmuramoylalanine--D-glutamate ligase: murD (DTQ13_01040).
* UDP-N-acetylmuramoyl-L-alanyl-gamma-D-glutamyl-L-lysine <=> UDPMurNAc(oyl-L-Ala-D-gamma-Glu-L-Lys-D-Ala-D-Ala). ATP + UDP-N-acetylmuramoyl-L-alanyl-gamma-D-glutamyl-L-lysine + D-Alanyl-D-alanine <=> ADP + Orthophosphate + UDPMurNAc(oyl-L-Ala-D-gamma-Glu-L-Lys-D-Ala-D-Ala) (R04573, EC 6.3.2.10). Catalysed by UDP-N-acetylmuramoyl-tripeptide--D-alanyl-D-alanine ligase: DTQ13_01030.
* UDPMurNAc(oyl-L-Ala-D-gamma-Glu-L-Lys-D-Ala-D-Ala) <=> MurAc(oyl-L-Ala-D-gamma-Glu-L-Lys-D-Ala-D-Ala)-diphospho-undecaprenol. UDPMurNAc(oyl-L-Ala-D-gamma-Glu-L-Lys-D-Ala-D-Ala) + di-trans,poly-cis-Undecaprenyl phosphate <=> UMP + MurAc(oyl-L-Ala-D-gamma-Glu-L-Lys-D-Ala-D-Ala)-diphospho-undecaprenol (R05629, EC 2.7.8.13). Catalysed by phospho-N-acetylmuramoyl-pentapeptide-transferase: DTQ13_01035.
* MurAc(oyl-L-Ala-D-gamma-Glu-L-Lys-D-Ala-D-Ala)-diphospho-undecaprenol <=> Undecaprenyl-diphospho-N-acetylmuramoyl-(N-acetylglucosamine)-L-alanyl-gamma-D-glutamyl-L-lysyl-D-alanyl-D-alanine. MurAc(oyl-L-Ala-D-gamma-Glu-L-Lys-D-Ala-D-Ala)-diphospho-undecaprenol + UDP-N-acetyl-alpha-D-glucosamine <=> Undecaprenyl-diphospho-N-acetylmuramoyl-(N-acetylglucosamine)-L-alanyl-gamma-D-glutamyl-L-lysyl-D-alanyl-D-alanine + UDP (R05662, EC 2.4.1.227). Catalysed by UDP-N-acetylglucosamine--N-acetylmuramyl-(pentapeptide) pyrophosphoryl-undecaprenol N-acetylglucosamine transferase: murG.
* XTP <=> Xanthosine 5'-phosphate. XTP + H2O <=> Xanthosine 5'-phosphate + Diphosphate (R02720, EC 3.6.1.66). Catalysed by XTP/dITP diphosphohydrolase: rdgB.
* Pantetheine <=> Pantetheine 4'-phosphate. ATP + Pantetheine <=> ADP + Pantetheine 4'-phosphate (R02971, EC 2.7.1.33). Catalysed by type III pantothenate kinase: DTQ13_00690.
* UDP-N-acetylmuramoyl-L-alanine <=> UDP-N-acetylmuramate. ATP + UDP-N-acetylmuramate + L-Alanine <=> ADP + Orthophosphate + UDP-N-acetylmuramoyl-L-alanine (R03193, EC 6.3.2.8). Catalysed by UDP-N-acetylmuramate--alanine ligase: DTQ13_01055.
* 2',3'-Cyclic AMP <=> 3'-AMP. 2',3'-Cyclic AMP + H2O <=> 3'-AMP (R03537, EC 3.1.4.16). Catalysed by 2',3'-cyclic-nucleotide 2'-phosphodiesterase: DTQ13_01395.
* 2',3'-Cyclic UMP <=> 3'-UMP. 2',3'-Cyclic UMP + H2O <=> 3'-UMP (R03538, EC 3.1.4.16). Catalysed by 2',3'-cyclic-nucleotide 2'-phosphodiesterase: DTQ13_01395.
* Carbamate <=> Carbamoyl phosphate. ATP + Carbamate <=> ADP + Carbamoyl phosphate (R01395, EC 6.3.5.5). Catalysed by carbamoyl-phosphate synthase large subunit: DTQ13_01785; carbamoyl-phosphate synthase small subunit: DTQ13_01780.
* L-Selenocysteine <=> L-Alanine + Hydrogen selenide. L-Selenocysteine + Reduced acceptor <=> Hydrogen selenide + L-Alanine + Acceptor (R03599, EC 4.4.1.16). Catalysed by cysteine desulfurase / selenocysteine lyase: DTQ13_00765.
* Phylloquinone <=> Phylloquinol. Phylloquinone + NADH + H+ <=> Phylloquinol + NAD+ (R03816, EC 1.6.5.2). Catalysed by NAD(P)H dehydrogenase (quinone): DTQ13_04340.
* Glutaminyl-tRNA <=> L-Glutamyl-tRNA(Gln). Glutaminyl-tRNA + L-Glutamate + Orthophosphate + ADP <=> L-Glutamyl-tRNA(Gln) + L-Glutamine + ATP + H2O (R03905, EC 6.3.5.7). Catalysed by aspartyl-tRNA(Asn)/glutamyl-tRNA(Gln) amidotransferase subunit A: DTQ13_08780; aspartyl-tRNA(Asn)/glutamyl-tRNA(Gln) amidotransferase subunit C: DTQ13_08775.
* 2',3'-Cyclic CMP <=> 3'-CMP. 2',3'-Cyclic CMP + H2O <=> 3'-CMP (R03929, EC 3.1.4.16). Catalysed by 2',3'-cyclic-nucleotide 2'-phosphodiesterase: DTQ13_01395.
* L-Selenocystathionine <=> Selenohomocysteine. L-Selenocystathionine + H2O <=> Selenohomocysteine + Ammonia + Pyruvate (R04941, EC 4.4.1.13). Catalysed by cysteine-S-conjugate beta-lyase: metC.
* Selenohomocysteine <=> L-Selenomethionine. Selenohomocysteine + 5-Methyltetrahydropteroyltri-L-glutamate <=> L-Selenomethionine + Tetrahydropteroyltri-L-glutamate (R09365, EC 2.1.1.14). Catalysed by 5-methyltetrahydropteroyltriglutamate--homocysteine methyltransferase: DTQ13_03115.
* L-Selenomethionine <=> Methaneselenol. L-Selenomethionine + H2O <=> Methaneselenol + Ammonia + 2-Oxobutanoate (R04770, EC 4.4.1.11). Catalysed by methionine-gamma-lyase: DTQ13_05390.
* L-Selenomethionine <=> Selenomethionyl-tRNA(Met). ATP + L-Selenomethionine + tRNA(Met) <=> AMP + Diphosphate + Selenomethionyl-tRNA(Met) (R04773, EC 6.1.1.10). Catalysed by methionyl-tRNA synthetase: DTQ13_00480.
* 2',3'-Cyclic GMP <=> Guanosine 3'-phosphate. 2',3'-Cyclic GMP + H2O <=> Guanosine 3'-phosphate (R05135, EC 3.1.4.16). Catalysed by 2',3'-cyclic-nucleotide 2'-phosphodiesterase: DTQ13_01395.
* trans-3-Chloroallyl aldehyde <=> trans-3-Chloro-2-propene-1-ol. trans-3-Chloro-2-propene-1-ol + NAD+ <=> trans-3-Chloroallyl aldehyde + NADH + H+ (R05233, EC 1.1.1.1). Catalysed by S-(hydroxymethyl)glutathione dehydrogenase / alcohol dehydrogenase: DTQ13_00205.
* cis-3-Chloroallyl aldehyde <=> cis-3-Chloro-2-propene-1-ol. cis-3-Chloro-2-propene-1-ol + NAD+ <=> cis-3-Chloroallyl aldehyde + NADH + H+ (R05234, EC 1.1.1.1). Catalysed by S-(hydroxymethyl)glutathione dehydrogenase / alcohol dehydrogenase: DTQ13_00205.
* L-Allothreonine <=> Glycine. L-Allothreonine <=> Glycine + Acetaldehyde (R06171, EC 4.1.2.48). Catalysed by threonine aldolase: DTQ13_05945.
* D-Sorbitol <=> L-Sorbose. D-Sorbitol + NADP+ <=> L-Sorbose + NADPH + H+ (R07346, EC 1.1.1.289). Catalysed by sorbose reductase: DTQ13_03645.
* Propane-1,2-diol <=> Hydroxyacetone. Propane-1,2-diol + NAD+ <=> Hydroxyacetone + NADH + H+ (R10717, EC 1.1.1.6). Catalysed by glycerol dehydrogenase: DTQ13_06940.
* L-Allothreonine <=> L-2-Amino-3-oxobutanoic acid. L-Allothreonine + NADP+ <=> L-2-Amino-3-oxobutanoic acid + NADPH + H+ (R10851, EC 1.1.1.381). Catalysed by 3-hydroxy acid dehydrogenase / malonic semialdehyde reductase: DTQ13_03295.
* (S)-2-Aminobutanoate <=> 2-Oxobutanoate. (S)-2-Aminobutanoate + 2-Oxoglutarate <=> 2-Oxobutanoate + L-Glutamate (R10991, EC 2.6.1.42). Catalysed by branched-chain amino acid aminotransferase: DTQ13_02980.
* (S)-2-Aminobutanoate <=> gamma-L-Glutamyl-L-2-aminobutyrate. ATP + L-Glutamate + (S)-2-Aminobutanoate <=> ADP + Orthophosphate + gamma-L-Glutamyl-L-2-aminobutyrate (R10993, EC 6.3.2.2). Catalysed by glutamate---cysteine ligase: DTQ13_00380.
* gamma-L-Glutamyl-L-2-aminobutyrate <=> Ophthalmate. ATP + gamma-L-Glutamyl-L-2-aminobutyrate + Glycine <=> ADP + Orthophosphate + Ophthalmate (R10994, EC 6.3.2.3). Catalysed by glutathione synthase: DTQ13_07690.
* Dextran <=> Isomaltose (R11309, EC 3.2.1.11). Catalysed by dextranase: DTQ13_08530, DTQ13_08830.
* H. pylori KDO2-lipid IVA <=> Stearoyl-KDO2-lipid IVA. Octadecanoyl-[acyl-carrier protein] + H. pylori KDO2-lipid IVA <=> Stearoyl-KDO2-lipid IVA + Acyl-carrier protein (R12193, EC 2.3.1.-). Catalysed by Kdo2-lipid IVA lauroyltransferase/acyltransferase: DTQ13_00355.
* Acyl-[acyl-carrier protein] <=> Acyl phosphate. Acyl-[acyl-carrier protein] + Orthophosphate <=> Acyl phosphate + Acyl-carrier protein (R12240, EC 2.3.1.274). Catalysed by phosphate acyltransferase: DTQ13_00850.
* Acyl-[acyl-carrier protein] + Malonyl-[acyl-carrier protein] <=> 3-Oxoacyl-[acyl-carrier protein] + CO2 + Acyl-carrier protein (R02768, EC 2.3.1.179, 2.3.1.41). Catalysed by 3-oxoacyl-[acyl-carrier-protein] synthase I: DTQ13_05175; 3-oxoacyl-[acyl-carrier-protein] synthase II: fabF.

Other genes on the map
* petA (DTQ13_05760): ubiquinol-cytochrome c reductase iron-sulfur subunit [K00411; EC 7.1.1.8]
* DTQ13_05755: cytochrome b [K00412]
* DTQ13_04475: hypothetical protein [K02109]
* DTQ13_04940: F0F1 ATP synthase subunit alpha [K02111; EC 7.1.2.2, 7.2.2.1]
* atpD (DTQ13_04950): F0F1 ATP synthase subunit beta [K02112; EC 7.1.2.2, 7.2.2.1]
* atpH (DTQ13_04935): ATP synthase F1 subunit delta [K02113]
* atpC (DTQ13_04955): ATP synthase F1 subunit epsilon [K02114]
* DTQ13_04945: F0F1 ATP synthase subunit gamma [K02115]
* DTQ13_07705: hypothetical protein [K02274; EC 7.1.1.9]
* cyoC (DTQ13_07905): cytochrome o ubiquinol oxidase subunit III [K02299]
* cyoD (DTQ13_07910): cytochrome o ubiquinol oxidase subunit IV [K02300]
* DTQ13_02685: hypothetical protein [K03275; EC 2.4.1.-]
* DTQ13_01020: penicillin-binding protein 2 [K03587; EC 3.4.16.4]
* DTQ13_06775: NAD(P)/FAD-dependent oxidoreductase [K03885; EC 1.6.5.9]
* DTQ13_05465: PBP1A family penicillin-binding protein [K05366; EC 2.4.99.28, 3.4.16.4]
* DTQ13_00495: D-alanyl-D-alanine carboxypeptidase [K07258; EC 3.4.16.4]
* DTQ13_03210: D-alanyl-D-alanine carboxypeptidase [K07258; EC 3.4.16.4]

Modules complete in this genome
* Serine biosynthesis, glycerate-3P => serine (M00020)
* Cysteine biosynthesis, serine => cysteine (M00021)
* Shikimate pathway, phosphoenolpyruvate + erythrose-4P => chorismate (M00022)
* Tryptophan biosynthesis, chorismate => tryptophan (M00023)
* Phenylalanine biosynthesis, chorismate => phenylpyruvate => phenylalanine (M00024)
* Histidine biosynthesis, PRPP => histidine (M00026)
* Ornithine biosynthesis, glutamate => ornithine (M00028)
* De novo purine biosynthesis, PRPP + glutamine => IMP (M00048)
* Adenine ribonucleotide biosynthesis, IMP => ADP,ATP (M00049)
* Guanine ribonucleotide biosynthesis, IMP => GDP,GTP (M00050)
* Pyrimidine ribonucleotide biosynthesis, UMP => UDP/UTP,CDP/CTP (M00052)
* Deoxyribonucleotide biosynthesis, ADP/GDP/CDP/UDP => dATP/dGTP/dCTP/dUTP (M00053)
* Tyrosine biosynthesis, chorismate => arogenate => tyrosine (M00040)
* Citrate cycle, first carbon oxidation, oxaloacetate => 2-oxoglutarate (M00010)
* Glycolysis, core module involving three-carbon compounds (M00002)
* Pentose phosphate pathway (Pentose phosphate cycle) (M00004)
* PRPP biosynthesis, ribose-5P => PRPP (M00005)
* Pentose phosphate pathway, oxidative phase, glucose-6P => ribulose-5P (M00006)
* Glutathione biosynthesis, glutamate => glutathione (M00118)
* Pentose phosphate pathway, non-oxidative phase, fructose-6P => ribose-5P (M00007)
* Entner-Doudoroff pathway, glucose-6P => glyceraldehyde-3P + pyruvate (M00008)
* Lysine biosynthesis, succinyl-DAP pathway, aspartate => lysine (M00016)
* Threonine biosynthesis, aspartate => homoserine => threonine (M00018)
* Biotin biosynthesis, pimeloyl-ACP/CoA => biotin (M00123)
* Cytochrome bc1 complex respiratory unit (M00151)
* Cytochrome o ubiquinol oxidase (M00417)
* Pimeloyl-ACP biosynthesis, BioC-BioH pathway, malonyl-ACP => pimeloyl-ACP (M00572)
* Leucine biosynthesis, 2-oxoisovalerate => 2-oxoisocaproate (M00432)
* Fatty acid biosynthesis, initiation (M00082)
* Fatty acid biosynthesis, elongation (M00083)
* Pyruvate oxidation, pyruvate => acetyl-CoA (M00307)
* Phosphatidylcholine (PC) biosynthesis, PE => PC (M00091)
* Phosphatidylethanolamine (PE) biosynthesis, PA => PS => PE (M00093)
* Arginine biosynthesis, ornithine => arginine (M00844)
* dTDP-L-Rha biosynthesis, Glc-1P => dTDP-L-Rha (M00793)
* Lipoic acid biosynthesis, plants and bacteria, octanoyl-ACP => dihydrolipoyl-E2/H (M00881)
* Pyrimidine deoxyribonucleotide biosynthesis, UDP => dTTP (M00938)
* Proline degradation, proline => glutamate (M00970)
* UDP-GlcNAc biosynthesis, prokaryotes, Fru-6P => UDP-GlcNAc (M00909)
* UDP-MurNAc biosynthesis, Fru-6P => UDP-MurNAc (M00995)
* PreQ1 biosynthesis, GTP => 7-Aminomethyl-7-deazaguanine (M00988)
* UDP-GlcA/GalA biosynthesis, UDP-Glc => UDP-GlcA => UDP-GalA (M00999)
* UDP-Galf biosynthesis, UDP-Glc => UDP-Galf (M01004)
* GDP-Man biosynthesis, Fru-6P => GDP-Man (M01000)

Related pathways
* Glycolysis / Gluconeogenesis; Citrate cycle (TCA cycle); Pentose phosphate pathway; Pentose and glucuronate interconversions; Fructose and mannose metabolism; Galactose metabolism; Ascorbate and aldarate metabolism; Fatty acid biosynthesis; Ubiquinone and other terpenoid-quinone biosynthesis; Oxidative phosphorylation; Arginine biosynthesis; Purine metabolism; Pyrimidine metabolism; Alanine, aspartate and glutamate metabolism; Glycine, serine and threonine metabolism; Monobactam biosynthesis; Cysteine and methionine metabolism; Valine, leucine and isoleucine degradation; Valine, leucine and isoleucine biosynthesis; Lysine biosynthesis; Lysine degradation; Arginine and proline metabolism; Histidine metabolism; Tyrosine metabolism; Phenylalanine metabolism; Benzoate degradation; Tryptophan metabolism; Phenylalanine, tyrosine and tryptophan biosynthesis; Novobiocin biosynthesis; Taurine and hypotaurine metabolism; Selenocompound metabolism; Cyanoamino acid metabolism; D-Amino acid metabolism; Glutathione metabolism; Starch and sucrose metabolism; Amino sugar and nucleotide sugar metabolism; Streptomycin biosynthesis; Polyketide sugar unit biosynthesis; Acarbose and validamycin biosynthesis; Lipopolysaccharide biosynthesis; O-Antigen nucleotide sugar biosynthesis; Exopolysaccharide biosynthesis; Peptidoglycan biosynthesis; Teichoic acid biosynthesis; Glycerolipid metabolism; Inositol phosphate metabolism; Glycerophospholipid metabolism; Pyruvate metabolism; Chloroalkane and chloroalkene degradation; Naphthalene degradation; Glyoxylate and dicarboxylate metabolism; Nitrotoluene degradation; Propanoate metabolism; Butanoate metabolism; C5-Branched dibasic acid metabolism; One carbon pool by folate; Methane metabolism; Carbon fixation by Calvin cycle; Other carbon fixation pathways; Thiamine metabolism; Riboflavin metabolism; Vitamin B6 metabolism; Nicotinate and nicotinamide metabolism; Pantothenate and CoA biosynthesis; Biotin metabolism; Lipoic acid metabolism; Folate biosynthesis; Porphyrin metabolism; Terpenoid backbone biosynthesis; Sesquiterpenoid and triterpenoid biosynthesis; Nitrogen metabolism; Sulfur metabolism; Biosynthesis of various plant secondary metabolites
